One subsystem of OLB12 (asaldivar93/cobra), a genome-scale metabolic model of an organism or community that the file does not name: 122 reactions and 274 genes.
The model file names no subsystems; reactions are grouped by the subsystem or pathway that their identifiers have in BiGG, VMH, KEGG or MetaCyc, so a group may be only a fragment of its pathway.

1. _RXN_9558
   NADH [cytosol] + H+ [cytosol] + a ( 2-trans-11-cis)-octadeca-2,11-dienoyl-[acyl-carrier protein] [cytosol] ⇌ Cis-octadec-11-enoyl-[acyl-carrier protein] (n-C18:1) [periplasm] + NAD+ [cytosol]
   Genes: EG11528

2. _RXN_11489
   2 Nitric oxide [periplasm] → Nitrogen [periplasm] + O2 [cytosol] Closed in the default model.

3. _EX_NITROGEN_MOLECULE
   NITROGEN-MOLECULE [extracellular] ⇌ Nitrogen [periplasm]

4. _RXN_16650
   C6 [cytosol] ⇌ CPD-17927 [periplasm] + Di trans poly cis Undecaprenyl diphosphate [periplasm]
   Genes: EG10748 or EG10605 or G7322 or G7668

5. _1852_RXN
   Ubiquinone [intramembrane] + 2 Hydroxidodioxidosulfidosulfate(1-) [cytosol] → Tetrathionate [cytosol] + Ubiquinol [intramembrane]
   Genes: G-9553 or G-9552

6. _TEICHOICSYN8_RXN
   C6 [cytosol] + 4-O-[{2-D-alanyl-(2R)-glycerophospho}n-((2R)-glycerylphospho)]-N-acetyl-beta-D-mannosaminyl-(1->4)-N-acetyl-alpha-D-glucosaminyl-diphospho-ditrans,octacis-undecaprenol [periplasm] + H2O [periplasm] → (2Z,6Z,10Z,14Z,18Z,22Z,26Z,30Z,34E,38E)-3,7,11,15,19,23,27,31,35,39,43-undecamethyltetratetraconta-2,6,10,14,18,22,26,30,34,38,42-undecaen-1-yl phosphate [cytosol] + Gro-P-Teichoic-peptidoglycan [periplasm] + 2 H+ [periplasm] + Di trans poly cis Undecaprenyl diphosphate [periplasm]
   Genes: BSU35840 or BSU35650 or BSU35520

7. _DIHYDROOROTATE_DEHYDROGENASE_RXN
   (S)-Dihydroorotate [cytosol] + Ubiquinone [intramembrane] ⇌ Ubiquinol [intramembrane] + Orotate [cytosol]
   Genes: EG10807 or AT5G23300

8. _L_LACTDEHYDROGFMN_RXN
   L-Lactate [cytosol] + Ubiquinone [intramembrane] → Ubiquinol [intramembrane] + Pyruvate [cytosol]
   Genes: EG11963

9. _EX_PYRUVATE
   PYRUVATE [extracellular] ⇌ Pyruvate [cytosol]

10. _RXN_20917
   D-Lactate [cytosol] + Ubiquinone [intramembrane] → Ubiquinol [intramembrane] + Pyruvate [cytosol]

11. _RXN0_6373
   D-Glucose [cytosol] + Ubiquinone [intramembrane] ⇌ Ubiquinol [intramembrane] + D Glucono 1 5 lactone [cytosol]
   Genes: EG10369

12. _RXN_19739
   3'-phosphoadenosine 5'-{3-[(3R)-4-({3-[(2-{[(2E)-4-carboxybut-2-enoyl]sulfanyl}ethyl)amino]-3-oxopropyl}amino)-3-hydroxy-2,2-dimethyl-4-oxobutyl] dihydrogen diphosphate} [cytosol] + H+ [cytosol] + Sodium [cytosol] → CO2 [cytosol] + Crotonoyl-CoA [cytosol] + Sodium [periplasm]
   Genes: G-637 or G-636 or G-635 or G-634

13. _NADH_DEHYDROG_A_RXN
   Ubiquinone [intramembrane] + NADH [cytosol] + 5 H+ [cytosol] ⇌ NAD+ [cytosol] + Ubiquinol [intramembrane] + 4 H+ [periplasm]
   Genes: AT4G20150 or AT2G31490 or AT2G27730 or AT2G42310 or AT3G57785 or AT5G63510 or AT3G48680 or AT1G47260 or AT5G66510 or AT3G47930 or ATMG00516 or ATMG01120 or ATMG00665 or ATMG00513 or ATMG00060 or ATMG00510 or AT1G49140 or ATMG00070 or AT5G52840 or AT3G08610 or AT2G47690 or AT4G16450 or AT2G02050 or AT3G12260 or AT3G03100 or AT2G33220 or AT5G67590 or AT5G11770 or AT1G79010 or AT4G02580 or AT2G20360 or AT5G08530 or AT5G37510 or SYNPCC7942_1743 or SYNPCC7942_1344 or SYNPCC7942_1182 or SYNPCC7942_1181 or SYNPCC7942_1982 or SYNPCC7942_2234 or SYNPCC7942_0413 or SYNPCC7942_1345 or SYNPCC7942_1346 or SYNPCC7942_1180 or SYNPCC7942_1415 or SYNPCC7942_1343 or SYNPCC7942_1976 or SYNPCC7942_1977 or SYNPCC7942_2092 or SYNPCC7942_2091 or SYNPCC7942_2093 or SYNPCC7942_2094 or HS08459 or HS11253 or HS09641 or HS03332 or HS03864 or HS07258 or HS09799 or HS09048 or G66-32694 or HS08339 or HS00422 or HS00036 or HS00035 or HS00034 or HS00033 or HS00032 or HS00031 or HS00030 or HS00112 or HS05364 or HS03370 or HS16402 or HS05385 or HS06589 or HS04297 or HS09632 or HS00037 or HS05206 or G66-33023 or HS10204 or HS05539 or HS04875 or HS14193 or HS06786 or HS07466 or HS09335 or HS01908 or HS09208 or HS06175 or HS00843 or HS04271 or HS01679 or HS09306 or HS03223 or HS07729 or EG12083 or EG12084 or EG12086 or EG11774 or EG12087 or EG12089 or EG12093 or EG11773 or EG12092 or EG12091 or EG12090 or EG12088 or EG12082

14. _RXN66_550
   Ubiquinone [intramembrane] + ETF-Reduced [cytosol] ⇌ Ubiquinol [intramembrane] + ETF-Oxidized [cytosol] + H+ [cytosol]
   Genes: HS10326

15. _ATP_cy_syn
   ADP [cytosol] + Phosphate [cytosol] + 4 H+ [periplasm] → ATP [cytosol] + H2O [cytosol] + 3 H+ [cytosol]

16. _EX_CH4
   Methane [extracellular] ⇌ Methane [periplasm]

17. _RXN_12219
   Methane [periplasm] + Ubiquinol [intramembrane] + O2 [cytosol] → Ubiquinone [intramembrane] + Methanol [periplasm] + H2O [periplasm]
   Genes: G-2941 or G-2943 or G-2945

18. _RXN_2861
   2 Cytochromes-C-Oxidized [periplasm] + Methanol [periplasm] → 2 a reduced c-type cytochrome [periplasm] + Formaldehyde [cytosol] + 2 H+ [cytosol]
   Genes: G-2982 or G-2981 or G-2984 or G-2983 or G-2988 or G-2987

19. _NICOTINATE_DEHYDROGENASE_RXN
   Nicotinate [cytosol] + 2 Cytochromes-C-Oxidized [periplasm] + H2O [cytosol] ⇌ 6-Hydroxynicotinate [cytosol] + 2 H+ [cytosol] + 2 a reduced c-type cytochrome [periplasm]
   Genes: G1G01-4212 or G1G01-4213

20. _CYTOCHROME_C_OXIDASE_RXN
   8 H+ [cytosol] + O2 [cytosol] + 4 a reduced c-type cytochrome [periplasm] → 4 H+ [periplasm] + 2 H2O [cytosol] + 4 Cytochromes-C-Oxidized [periplasm]
   Genes: G-80517 or G-80518 or G-80513 or G-80514 or G-80515 or G-80516 or AT4G37830 or AT2G47380 or AT3G15640 or AT1G80230 or ATMG00730 or ATMG00160 or ATMG01360 or Q0045 or Q0250 or Q0275 or YGL187C or YNL052W or YHR051W or YMR256C or YLR395C or YDL067C or YLR038C or YGL191W or BSU14920 or BSU14910 or BSU14900 or BSU14890 or HS00026 or HS00027 or HS00028 or HS05494 or HS11312 or HS06090 or HS03462 or HS05010 or HS09158 or HS03606 or HS05498 or HS05077 or HS11040 or HS08711 or G-12464 or G-12465 or G-12466

21. _SULFITE_DEHYDROGENASE_RXN
   2 Cytochromes-C-Oxidized [periplasm] + Sulfite [cytosol] + H2O [cytosol] → 2 a reduced c-type cytochrome [periplasm] + 2 H+ [cytosol] + Sulfate [cytosol]
   Genes: G-9518 or G-9517

22. _HAONITRO_RXN
   Hydroxylamine [cytosol] + H2O [cytosol] + 4 Cytochromes-C-Oxidized [periplasm] → 4 a reduced c-type cytochrome [periplasm] + 5 H+ [cytosol] + Nitrite [cytosol]
   Genes: G-17991 or G-3842 or G-3841 or G-15259 or G-15258 or G-2864

23. _TRANS_RXN0_239
   Nitrate [periplasm] + Nitrite [cytosol] ⇌ Nitrate [cytosol] + Nitrite [periplasm]
   Genes: EG10642 or EG12153

24. _RXN_11236
   Nitrate [cytosol] + Ubiquinol [intramembrane] → Ubiquinone [intramembrane] + Nitrite [cytosol] + H2O [cytosol]
   Genes: G-252 or G-251 or G-10240 Closed in the default model.

25. _11022_RXN
   2 Cytochromes-C-Oxidized [periplasm] + Ubiquinol [intramembrane] → Ubiquinone [intramembrane] + 2 a reduced c-type cytochrome [periplasm] + 4 H+ [periplasm]
   Genes: GQT-5779 or GQT-5777 or GQT-5778 or GQT-5776 or AT3G02090 or AT1G51980 or AT5G13430 or AT3G27240 or ATMG00220 or G-15262 or G3O-31243 or HS00029 or HS11349 or HS09867 or HS00277 or HS06753 or HS10708 or HS08128 or HS09077 or HS15855 or HS05111

26. _EX_METOH
   Methanol [extracellular] ⇌ Methanol [periplasm]

27. _EX_METOH_1
   Methanol [periplasm] ⇌ Methanol [cytosol]

28. _METHANE_MONOOXYGENASE_RXN
   Methane [periplasm] + NADH [cytosol] + O2 [cytosol] + H+ [cytosol] → Methanol [cytosol] + NAD+ [cytosol] + H2O [cytosol]
   Genes: G-2923 or G-2922 or G-2921 or G-2924 or G-2925 or G-2926 or G-2932 or G-2931 or G-2930 or G-2929 or G-2928 or G-2927 Closed in the default model.

29. _EX_O2
   O2 [extracellular] ⇌ O2 [cytosol]

30. _EX_NO3_1
   Nitrate [extracellular] ⇌ Nitrate [periplasm]

31. _EX_NO3
   Nitrate [periplasm] + ATP [cytosol] + H2O [cytosol] → Nitrate [cytosol] + ADP [cytosol] + Phosphate [cytosol] + H+ [cytosol]

32. _EX_Pi
   H+ [periplasm] + Phosphate [extracellular] → H+ [cytosol] + Phosphate [cytosol]

33. _EX_FE_2
   Fe2+ [extracellular] + H+ [periplasm] → Fe2+ [cytosol] + H+ [cytosol]

34. _EX_NA_
   Sodium [extracellular] + H+ [periplasm] → Sodium [cytosol] + H+ [cytosol]

35. _EX_MG_2
   Magnesium [extracellular] + H+ [periplasm] → Magnesium [cytosol] + H+ [cytosol]

36. _EX_CO_2
   Co2+ [extracellular] + H+ [periplasm] → Co2+ [cytosol] + H+ [cytosol]

37. _EX_CL_
   Chloride [extracellular] + H+ [periplasm] → Chloride [cytosol] + H+ [cytosol]

38. _EX_SO4
   Sulfate [extracellular] + ATP [cytosol] + H2O [cytosol] → Sulfate [cytosol] + ADP [cytosol] + Phosphate [cytosol] + H+ [cytosol]

39. _DALA
   D-Alanine [periplasm] ⇌ D-Alanine [cytosol]

40. _starch
   cyclodextrin [extracellular] ⇌ cyclodextrin [cytosol]

41. _TRANS_RXN0_226
   H+ [periplasm] + N-(N-acetyl-4-O-(2-(acetylamino)-2-deoxy-beta-D-glucopyranosyl)-1,6-anhydro-beta-muramoyl)-L-alanyl-D-gamma-glutamyl-(6R)-6-carboxy-L-lysyl-D-alanine [periplasm] ⇌ H+ [cytosol] + N-(N-acetyl-4-O-(2-(acetylamino)-2-deoxy-beta-D-glucopyranosyl)-1,6-anhydro-beta-muramoyl)-L-alanyl-D-gamma-glutamyl-(6R)-6-carboxy-L-lysyl-D-alanine [cytosol]
   Genes: EG12183

42. _TRANS_RXN_161
   Hpr-pi-phospho-L-histidines [cytosol] + Galactitol [periplasm] → Galactitol 1-phosphate [cytosol] + Hpr-Histidine [cytosol]
   Genes: EG12414 or EG12415 or EG12416

43. _RXN_18028
   Teichoic-P-Gro-Glc [cytosol] + ATP [cytosol] + H2O [cytosol] → Teichoic-P-Gro-Glc [periplasm] + ADP [cytosol] + Phosphate [cytosol] + H+ [cytosol]
   Genes: BSU35710 or BSU35700

44. _RXN1G_474
   ATP [cytosol] + CPD1G-1354 [cytosol] + H2O [cytosol] → ADP [cytosol] + CPD1G-1354 [periplasm] + Phosphate [cytosol] + H+ [cytosol]
   Genes: G185E-5445

45. _RXN1G_473
   ATP [cytosol] + CPD1G-1353 [cytosol] + H2O [cytosol] → ADP [cytosol] + CPD1G-1353 [periplasm] + Phosphate [cytosol] + H+ [cytosol]
   Genes: G185E-5445

46. _RXN1G_472
   ATP [cytosol] + CPD1G-1346 [cytosol] + H2O [cytosol] → ADP [cytosol] + CPD1G-1346 [periplasm] + Phosphate [cytosol] + H+ [cytosol]
   Genes: G185E-5445

47. _RXN1G_470
   ATP [cytosol] + CPD1G-1345 [cytosol] + H2O [cytosol] → ADP [cytosol] + CPD1G-1345 [periplasm] + Phosphate [cytosol] + H+ [cytosol]
   Genes: G185E-5445

48. _RXN1G_137
   ATP [cytosol] + CPD1G-1344 [cytosol] + H2O [cytosol] → ADP [cytosol] + CPD1G-1344 [periplasm] + Phosphate [cytosol] + H+ [cytosol]
   Genes: G185E-5445

49. _RXN_18013
   D-Ala-DltC [cytosol] + 1,2-diacyl-sn-glycero-3-phospho-(1'-sn-glycerol) [cytosol] → 1-Phosphatidyl-2-O-D-Ala-Glycerol [periplasm] + D-alanine-carrier-protein [cytosol]
   Genes: G-44675 or BSU38530 or G-44692 or G-44722

50. _EX_L_ALPHA_ALANINE
   L-ALPHA-ALANINE [extracellular] ⇌ L-Alanine [cytosol]

51. _EX_ARG
   ARG [extracellular] ⇌ L-Arginine [cytosol]

52. _EX_ASN
   ASN [extracellular] ⇌ L-Asparagine [cytosol]

53. _EX_L_ASPARTATE
   L-ASPARTATE [extracellular] ⇌ 1-deoxy-1-(N6-lysino)-D-fructose [cytosol]

54. _EX_CYS
   CYS [extracellular] ⇌ L-Cysteine [cytosol]

55. _EX_GLT
   GLT [extracellular] ⇌ L-Glutamate [cytosol]

56. _EX_GLN
   GLN [extracellular] ⇌ L-Glutamine [cytosol]

57. _EX_HIS
   HIS [extracellular] ⇌ L-Histidine [cytosol]

58. _EX_GLY
   GLY [extracellular] ⇌ Glycine [cytosol]

59. _GLY
   Glycine [cytosol] ⇌ Glycine [periplasm]

60. _EX_ILE
   ILE [extracellular] ⇌ L-Isoleucine [cytosol]

61. _EX_LEU
   LEU [extracellular] ⇌ L-Leucine [cytosol]

62. _EX_LYS
   LYS [extracellular] ⇌ L-Lysine [cytosol]

63. _EX_PHE
   PHE [extracellular] ⇌ L-Phenylalanine [cytosol]

64. _EX_PRO
   PRO [extracellular] ⇌ L-Proline [cytosol]

65. _EX_SER
   SER [extracellular] ⇌ L-Serine [cytosol]

66. _EX_THR
   THR [extracellular] ⇌ L-Threonine [cytosol]

67. _EX_TRP
   TRP [extracellular] ⇌ L-Tryptophan [cytosol]

68. _EX_TYR
   TYR [extracellular] ⇌ L-Tyrosine [cytosol]

69. _EX_VAL
   VAL [extracellular] ⇌ L-Valine [cytosol]

70. _EX_RIBOSE_5P
   RIBOSE-5P [extracellular] ⇌ D-Ribose 5-phosphate [cytosol]

71. _EX_FRUCTOSE_16_DIPHOSPHATE
   FRUCTOSE-16-DIPHOSPHATE [extracellular] ⇌ 1,6-di-O-phosphono-beta-D-fructofuranose [cytosol]

72. _EX_FRUCTOSE_6P
   FRUCTOSE-6P [extracellular] ⇌ Beta-D-Fructose 6-phosphate [cytosol]

73. _EX_GAP
   GAP [extracellular] ⇌ Glyceraldehyde 3-phosphate [cytosol]

74. _EX_CPD_2961
   CPD-2961 [extracellular] ⇌ 6-Phospho-D-gluconate [cytosol]

75. _EX_2_KETO_3_DEOXY_6_P_GLUCONATE
   2-KETO-3-DEOXY-6-P-GLUCONATE [extracellular] ⇌ 2-Dehydro-3-deoxy-D-gluconate 6-phosphate [cytosol]

76. _EX_G3P
   G3P [extracellular] ⇌ 3-Phospho-D-glycerate [cytosol]

77. _EX_PHOSPHO_ENOL_PYRUVATE
   PHOSPHO-ENOL-PYRUVATE [extracellular] ⇌ Phosphoenolpyruvate [cytosol]

78. _EX_ACETYL_COA
   ACETYL-COA [extracellular] ⇌ Acetyl-CoA [cytosol]

79. _EX_SUC
   SUC [extracellular] ⇌ Succinate [cytosol]

80. _R601_RXN
   Fumarate [cytosol] + Menaquinol [intramembrane] ⇌ Menaquinone [intramembrane] + Succinate [cytosol]
   Genes: EG10330 or EG10331 or EG10332 or EG10333 or HP0193 or HP0192 or HP0191

81. _RXNI_3
   L-Malate [cytosol] + Menaquinone [intramembrane] → Menaquinol [intramembrane] + Oxaloacetate [cytosol]
   Genes: HP0086

82. _EX_Menaquinols
   Menaquinols [extracellular] ⇌ Menaquinol [intramembrane]

83. _RXN0_6259
   3 Menaquinone [intramembrane] + Protoporphyrinogen IX [cytosol] → Protoporphyrin [cytosol] + 3 Menaquinol [intramembrane]
   Genes: EG11485

84. _SUCCINATE_DEHYDROGENASE_UBIQUINONE_RXN
   Succinate [cytosol] + Ubiquinone [intramembrane] → Ubiquinol [intramembrane] + Fumarate [cytosol]
   Genes: EG10934 or EG10933 or EG10932 or EG10931 or YDR178W or YKL141W or YKL148C or YLL041C or HS04095 or HS01106 or HS07690 or HS07014 or AT5G66760 or AT5G40650 or AT5G09600 or AT4G32210 or AT2G46505 or AT1G47420 or AT1G08480 or AT5G62575 or AT3G47833 or AT2G46390

85. _EX_FUM
   FUM [extracellular] ⇌ Fumarate [cytosol]

86. _EX_MAL
   MAL [extracellular] ⇌ L-Malate [cytosol]

87. _MALATE_DEHYDROGENASE_ACCEPTOR_RXN
   L-Malate [cytosol] + Ubiquinone [intramembrane] → Ubiquinol [intramembrane] + Oxaloacetate [cytosol]
   Genes: EG12069

88. _EX_CIT
   CIT [extracellular] ⇌ Citrate [cytosol]

89. _EX_GLYCERATE
   GLYCERATE [extracellular] ⇌ (R)-Glycerate [cytosol]

90. _EX_PPI
   PPI [extracellular] ⇌ Diphosphate [cytosol]

91. _EX_THIAMINE_PYROPHOSPHATE
   THIAMINE-PYROPHOSPHATE [extracellular] ⇌ Thiamine diphosphate [cytosol]

92. _EX_RIBOFLAVIN
   RIBOFLAVIN [extracellular] ⇌ Riboflavin [cytosol]

93. _EX_ADENOSYLCOBALAMIN
   ADENOSYLCOBALAMIN [extracellular] ⇌ Adenosylcobalamin [cytosol]

94. _EX_Ubiquinols
   Ubiquinols [extracellular] ⇌ Ubiquinol [intramembrane]

95. _EX_CO_A
   CO-A [extracellular] ⇌ CoA [cytosol]

96. _EX_FMN
   FMN [extracellular] ⇌ FMN [cytosol]

97. _EX_10_FORMYL_THF
   10-FORMYL-THF [extracellular] ⇌ 10-Formyltetrahydrofolate [cytosol]

98. _EX_FAD
   FAD [extracellular] ⇌ FAD [cytosol]

99. _EX_GLUTATHIONE
   GLUTATHIONE [extracellular] ⇌ Reduced glutathione [cytosol]

100. _EX_2_OCTAPRENYLPHENOL
   2-OCTAPRENYLPHENOL [extracellular] ⇌ 2-Octaprenylphenol [cytosol]

101. _EX_METHYLENE_THF
   METHYLENE-THF [extracellular] ⇌ 5,10-Methylenetetrahydrofolate [cytosol]

102. _EX_PYRIDOXAL_PHOSPHATE
   PYRIDOXAL_PHOSPHATE [extracellular] ⇌ Pyridoxal 5'-phosphate [cytosol]

103. _EX_S_ADENOSYLMETHIONINE
   S-ADENOSYLMETHIONINE [extracellular] ⇌ (S)-S-adenosyl-L-methionine [cytosol]

104. _ADOMET_DMK_METHYLTRANSFER_RXN
   2-Demethylmenaquinol 8 [cytosol] + (S)-S-adenosyl-L-methionine [cytosol] → S-Adenosyl-L-homocysteine [cytosol] + H+ [cytosol] + Menaquinol [intramembrane]
   Genes: EG11473

105. _DHHB_MELTRANSFER_RXN
   2-Octaprenyl-3-methyl-5-hydroxy-6-methoxy-1,4-benzoquinol [cytosol] + (S)-S-adenosyl-L-methionine [cytosol] → S-Adenosyl-L-homocysteine [cytosol] + Ubiquinol [intramembrane] + H+ [cytosol]

106. _EX_THF
   THF [extracellular] ⇌ 5,6,7,8-Tetrahydrofolate [cytosol]

107. _EX_PROTOHEME
   PROTOHEME [extracellular] ⇌ Protoheme [cytosol]

108. _EX_GDP_MANNOSE
   GDP-MANNOSE [extracellular] ⇌ GDP-D-mannose [cytosol]

109. _EX_Glycogens
   Glycogens [extracellular] ⇌ Glycogen [cytosol]

110. _EX_SUCROSE
   SUCROSE [extracellular] ⇌ Sucrose [cytosol]

111. _EX_HYDROGEN_MOLECULE
   HYDROGEN-MOLECULE [extracellular] ⇌ H2 [cytosol]

112. _EX_ETOH
   ETOH [extracellular] ⇌ Ethanol [cytosol]

113. _EX_PROPIONATE
   PROPIONATE [extracellular] ⇌ CH3-CH2-COO(-) [cytosol]

114. _EX_PROPANE_1_2_DIOL
   PROPANE-1-2-DIOL [extracellular] ⇌ (S)-Propane-1,2-diol [cytosol]

115. _EX_CPD_10353
   CPD-10353 [extracellular] ⇌ R Acetoin [cytosol]

116. _EX_BUTANEDIOL
   BUTANEDIOL [extracellular] ⇌ (2R,3R)-butane-2,3-diol [cytosol]

117. _EX_FORMATE
   FORMATE [extracellular] ⇌ Formate [cytosol]

118. _EX_CARBON_DIOXIDE
   CARBON-DIOXIDE [extracellular] ⇌ CO2 [cytosol]

119. _EX_ACET
   ACET [extracellular] ⇌ Acetate [cytosol]

120. _EX_CARBON_MONOXIDE
   CARBON-MONOXIDE [extracellular] ⇌ Carbon monoxide [cytosol]

121. _EX_PUTRESCINE
   PUTRESCINE [extracellular] ⇌ Putrescine [cytosol]

122. _EX_Poly_Hydroxybutyrate
   Poly-Hydroxybutyrate [extracellular] ⇌ PHB [cytosol]

Genes: EG11528, EG10748, EG10605, G7322, G7668, G-2941, G-2943, G-2945, G-2982, G-2981, G-2984, G-2983, G-2988, G-2987, G-9518, G-9517, G1G01-4212, G1G01-4213, G-9553, G-9552, HP0086, BSU35840, BSU35650, BSU35520, EG11473, G-2923, G-2922, G-2921, G-2924, G-2925, G-2926, G-2932, G-2931, G-2930, G-2929, G-2928, G-2927, EG12069, EG10807, AT5G23300, EG11963, EG11485, G-17991, G-3842, G-3841, G-15259, G-15258, G-2864, EG10330, EG10331, EG10332, EG10333, HP0193, HP0192, HP0191, EG10369, G-252, G-251, G-10240, G-637, G-636, G-635, G-634, GQT-5779, GQT-5777, GQT-5778, GQT-5776, AT3G02090, AT1G51980, AT5G13430, AT3G27240, ATMG00220, G-15262, G3O-31243, HS00029, HS11349, HS09867, HS00277, HS06753, HS10708, HS08128, HS09077, HS15855, HS05111, EG10934, EG10933, EG10932, EG10931, YDR178W, YKL141W, YKL148C, YLL041C, HS04095, HS01106, HS07690, HS07014, AT5G66760, AT5G40650, AT5G09600, AT4G32210, AT2G46505, AT1G47420, AT1G08480, AT5G62575, AT3G47833, AT2G46390, G-80517, G-80518, G-80513, G-80514, G-80515, G-80516, AT4G37830, AT2G47380, AT3G15640, AT1G80230, ATMG00730, ATMG00160, ATMG01360, Q0045, Q0250, Q0275, YGL187C, YNL052W, YHR051W, YMR256C, YLR395C, YDL067C, YLR038C, YGL191W, BSU14920, BSU14910, BSU14900, BSU14890, HS00026, HS00027, HS00028, HS05494, HS11312, HS06090, HS03462, HS05010, HS09158, HS03606, HS05498, HS05077, HS11040, HS08711, G-12464, G-12465, G-12466, AT4G20150, AT2G31490, AT2G27730, AT2G42310, AT3G57785, AT5G63510, AT3G48680, AT1G47260, AT5G66510, AT3G47930, ATMG00516, ATMG01120, ATMG00665, ATMG00513, ATMG00060, ATMG00510, AT1G49140, ATMG00070, AT5G52840, AT3G08610, AT2G47690, AT4G16450, AT2G02050, AT3G12260, AT3G03100, AT2G33220, AT5G67590, AT5G11770, AT1G79010, AT4G02580, AT2G20360, AT5G08530, AT5G37510, SYNPCC7942_1743, SYNPCC7942_1344, SYNPCC7942_1182, SYNPCC7942_1181, SYNPCC7942_1982, SYNPCC7942_2234, SYNPCC7942_0413, SYNPCC7942_1345, SYNPCC7942_1346, SYNPCC7942_1180, SYNPCC7942_1415, SYNPCC7942_1343, SYNPCC7942_1976, SYNPCC7942_1977, SYNPCC7942_2092, SYNPCC7942_2091, SYNPCC7942_2093, SYNPCC7942_2094, HS08459, HS11253, HS09641, HS03332, HS03864, HS07258, HS09799, HS09048, G66-32694, HS08339, HS00422, HS00036, HS00035, HS00034, HS00033, HS00032, HS00031, HS00030, HS00112, HS05364, HS03370, HS16402, HS05385, HS06589, HS04297, HS09632, HS00037, HS05206, G66-33023, HS10204, HS05539, HS04875, HS14193, HS06786, HS07466, HS09335, HS01908, HS09208, HS06175, HS00843, HS04271, HS01679, HS09306, HS03223, HS07729, EG12083, EG12084, EG12086, EG11774, EG12087, EG12089, EG12093, EG11773, EG12092, EG12091, EG12090, EG12088, EG12082, HS10326, EG12183, EG12414, EG12415, EG12416, EG10642, EG12153, BSU35710, BSU35700, G185E-5445, G-44675, BSU38530, G-44692, G-44722

Subsystem: Transport